43131.3 (emmamglass/ProbioticsAndWomensHealth): Arginine and proline metabolism
Organism: Tissierella praeacuta
22 reactions and 33 genes.
The model file names no subsystems; reactions are grouped by the subsystem or pathway that their identifiers have in BiGG, VMH, KEGG or MetaCyc, so a group may be only a fragment of its pathway.
Identifiers like bpj:B2904_orf2395 are KEGG genes, often of other species, which seem to stand in for this genome's matching genes.

- N-Acetyl-L-citrulline + H2O <-> Citrulline + Acetate in the cytosol. N-acetyl-L-citrulline amidohydrolase (EC 3.5.1.16), encoded by bpj:B2904_orf2395 or acit:HPK19_20020.
- N-Acetylornithine + H2O <-> Ornithine + Acetate in the cytosol. 2-N-acetyl-L-ornithine amidohydrolase (EC 3.5.1.14, 3.5.1.16), encoded by bpj:B2904_orf2395 or acit:HPK19_20020.
- L-Arginine + H2O <-> Urea + Ornithine in the cytosol. ARGINASE-RXN (EC 3.5.3.1), encoded by aoe:Clos_0227.
- Ornithine + H+ -> CO2 + Putrescine in the cytosol. Ornithine Decarboxylase (EC 4.1.1.17), encoded by nsh:GXM_10276.
- Acetyl-CoA + Putrescine -> N-Acetylputrescine + CoA + H+ in the cytosol. Acetyl-Coa:Putrescine N-Acetyltransferase (EC 2.3.1.57), encoded by kol:Kole_1186 or ssp:SSP1903 or cad:Curi_c28520 or bgy:BGLY_2502.
- Ornithine + Carbamoylphosphate -> Phosphate + H+ + Citrulline in the cytosol. Carbamoyl-phosphate:L-ornithine carbamoyltransferase (EC 2.1.3.3), encoded by csci:HDCHBGLK_00892.
- 4-Guanidinobutanamide + H2O -> 4-Guanidinobutanoate + NH3 in the cytosol. 4-Guanidinobutanamide amidohydrolase (EC 3.5.1.4), encoded by pyc:TQ32_05600 or lagg:B0E33_10030 or vei:Veis_0353.
- H2O + 4-Guanidinobutanoate -> Urea + GABA in the cytosol. 4-Guanidinobutanoate amidinohydrolase (EC 3.5.3.7), encoded by cbol:CGC65_05480.
- 4-Aminobutanal + H2O + NADP <-> GABA + NADPH + 2 H+ in the cytosol. 4-Aminobutyraldehyde:NAD+ oxidoreductase (EC 1.2.1.3), encoded by cby:CLM_1257 or dov:DSCO28_43750.
- H2O + NAD + 4-Aminobutanal <-> NADH + 2 H+ + GABA in the cytosol. 1-pyrroline dehydrogenase (EC 1.2.1.-, 1.2.1.19, 1.2.1.3), encoded by cby:CLM_1257 or dov:DSCO28_43750.
- N4-Acetylaminobutanal + H2O + NAD <-> 4-Acetamidobutanoate + NADH + 2 H+ in the cytosol. N4-Acetylaminobutanal:NAD+ oxidoreductase (EC 1.2.1.3), encoded by cby:CLM_1257 or dov:DSCO28_43750.
- (R)-Lipoic acid + 5-Aminopentanoate <-> D-Proline + Dihydrolipoate in the cytosol. 5-Aminopentanoate:lipoate oxidoreductase (cyclizing) (EC 1.21.4.1), encoded by toc:Toce_1683 or ccha:ELD05_12220 or spoa:EQM13_10965 or cdrk:B9W14_25240 or mps:MPTP_0392 or geq:CG018_01690 or cale:FDN13_14090.
- Allophanate + H2O + 3 H+ -> 2 CO2 + 2 NH3 in the cytosol. Urea-1-carboxylate amidohydrolase (EC 3.5.1.54), encoded by ndp:E2C04_14660.
- L-Proline + NADP <-> 1-Pyrroline-5-carboxylate + NADPH + 2 H+ in the cytosol. 1-pyrroline-5-carboxylate reductase (EC 1.5.1.2), encoded by bif:N288_06035 or fpla:A4U99_07255.
- NAD + L-Proline <-> NADH + 2 H+ + 1-Pyrroline-5-carboxylate in the cytosol. 1-pyrroline-5-carboxylate reductase (EC 1.5.1.2), encoded by bif:N288_06035 or fpla:A4U99_07255.
- trans-4-Hydroxy-L-proline + NAD <-> 3-Hydroxy-L-1-pyrroline-5-carboxylate + NADH + 2 H+ in the cytosol. HPROa (EC 1.5.1.2), encoded by bif:N288_06035 or fpla:A4U99_07255.
- NADP + trans-4-Hydroxy-L-proline <-> NADPH + 2 H+ + 3-Hydroxy-L-1-pyrroline-5-carboxylate in the cytosol. L-hydroxyproline dehydrogenase (NADP) (EC 1.5.1.2), encoded by bif:N288_06035 or fpla:A4U99_07255.
- (2S,4R)-2-amino-4-hydroxypentanedioate + 2-Oxoglutarate <-> (2R)-2-hydroxy-4-oxopentanedioate + L-Glutamate in the cytosol. L-erythro-4-Hydroxyglutamate:2-oxoglutarate aminotransferase (EC 2.6.1.1, 2.6.1.23), encoded by spoa:EQM13_08795 or aoe:Clos_0851 or eat:EAT1b_3021 or mmet:MCMEM_0909.
- Acetyl-CoA + L-Glutamate -> N-Acetyl-L-glutamate + CoA + H+ in the cytosol. Amino-Acid N-Acetyltransferase (EC 2.3.1.1), encoded by cazo:G3A45_01185.
- (2R)-2-hydroxy-4-oxopentanedioate <-> Pyruvate + Glyoxalate in the cytosol. D-4-Hydroxy-2-oxoglutarate glyoxylate-lyase (EC 4.1.1.3, 4.1.2.14, 4.1.3.16), encoded by dor:Desor_3029.
- ATP + L-Arginine <-> Phosphoarginine + ADP + H+ in the cytosol. Atp:L-Arginine Nomega-Phosphotransferase (EC 2.7.3.3), encoded by mym:A176_004799.
- L-Proline -> D-Proline in the cytosol. Proline Racemase (EC 5.1.1.4), encoded by cck:Ccar_21475.